One subsystem of bc1012 (lanl/metconsin), a genome-scale metabolic model of an organism or community that the file does not name: 5 reactions and 1 gene.
The model file names no subsystems; reactions are grouped by the subsystem or pathway that their identifiers have in BiGG, VMH, KEGG or MetaCyc, so a group may be only a fragment of its pathway.

- H2O + MurNAc 6-phosphate <-> H+ + D-Lactate + N-Acetyl-D-glucosamine 6-phosphate in the cytosol. N-acetylmuramate 6-phosphate hydro-lyase (N-acetyl-D-glucosamine 6-phosphate forming) (EC 4.2.1.126), encoded by AOLJGMBJ_04929.
- N-Acetyl-D-glucosamine 6-phosphate -> N-Acetyl-D-glucosamine1-phosphate in the cytosol. N-Acetyl-D-glucosamine 1-phosphate 1,6-phosphomutase (EC 5.4.2.3), no gene assigned.
- D-Glucosamine1-phosphate + Acetyl-CoA -> H+ + N-Acetyl-D-glucosamine1-phosphate + CoA in the cytosol. Acetyl-CoA:D-glucosamine-1-phosphate N-acetyltransferase (EC 2.3.1.157), no gene assigned.
- UDP-N-acetylglucosamine + Phosphoenolpyruvate -> Phosphate + UDP-N-acetylglucosamine enolpyruvate in the cytosol. Phosphoenolpyruvate:UDP-N-acetyl-D-glucosamine 1-carboxyvinyl-transferase (EC 2.5.1.7), no gene assigned.
- H+ + NADPH + UDP-N-acetylglucosamine enolpyruvate -> UDP-MurNAc + NADP in the cytosol. UDP-N-acetylmuramate:NADP+ oxidoreductase (EC 1.3.1.98, 1.1.1.158), no gene assigned.

Subsystem: Amino sugar and nucleotide sugar metabolism